Leptolyngbya_sp.O-77 (paromita98/RECONSTRUCTION-OF-GENOME-SCALE-METABOLIC-MODEL): coenzyme A biosynthesis III (archaea)
Organism: an organism or community that the file does not name
4 reactions and 2 genes.

1. (R)-4'-Phosphopantothenate:L-cysteine ligase, EC 6.3.2.5
   CTP + L-Cysteine + 4-phosphopantothenate -> PPi + 2 H+ + CMP + (R)-4'-Phosphopantothenoyl-L-cysteine  (cytosol)
   Genes: NZ_AP017367_1_2358988_2357783

2. N-[(R)-4'-Phosphopantothenoyl]-L-cysteine carboxy-lyase, EC 4.1.1.36
   H+ + (R)-4'-Phosphopantothenoyl-L-cysteine -> CO2 + Phosphopantetheine  (cytosol)
   Genes: NZ_AP017367_1_2358988_2357783

3. ATP:pantetheine-4'-phosphate adenylyltransferase, EC 2.7.7.3
   ATP + Phosphopantetheine <-> PPi + Dephospho-CoA  (cytosol)
   Genes: NZ_AP017367_1_3765486_3765953

4. (R)-4'-Phosphopantothenate:L-cysteine ligase, EC 6.3.2.5
   ATP + L-Cysteine + 4-phosphopantothenate -> PPi + 2 H+ + AMP + (R)-4'-Phosphopantothenoyl-L-cysteine  (cytosol)
   Genes: NZ_AP017367_1_2358988_2357783

Genes: NZ_AP017367_1_3765486_3765953, NZ_AP017367_1_2358988_2357783